One subsystem of AGORA2 Escherichia coli P0301867 1, a genome-scale metabolic model of Escherichia coli P0301867 1, version 2.01: 3 reactions and 2 genes.

1. 6, 7-Dihydropteridine Reductase, EC 1.5.1.34
   6,7-dihydrobiopterin + proton + Nicotinamide adenine dinucleotide - reduced -> Nicotinamide adenine dinucleotide + 5,6,7,8-tetrahydrobiopterin  (cytosol)
   Genes: ECP03018671_RS04615

2. GTP Cyclohydrolase I, EC 3.5.4.16
   GTP + Water -> 7,8-dihydroneopterin 3-triphosphate(4-) + Formate + proton  (cytosol)
   Genes: 1116066.3.2666_1.peg

3. NADPH:6, 7-Dihydropteridine Oxidoreductase Ec:1.5.1.34
   6,7-dihydrobiopterin + proton + Nicotinamide adenine dinucleotide phosphate - reduced -> Nicotinamide adenine dinucleotide phosphate + 5,6,7,8-tetrahydrobiopterin  (cytosol)
   Genes: ECP03018671_RS04615

Genes: ECP03018671_RS04615, 1116066.3.2666_1.peg

Subsystem: Tetrahydrobiopterin metabolism